lotaustralin degradation in an organism or community that the file does not name
Subsystem of 374_genome (pavan-kumar-s/community_modelling), a genome-scale metabolic model of an organism or community that the file does not name. It holds 15 reactions and 4 genes.

1. cellobiose glucohydrolase, EC 3.2.1.21
   H2O + CELB -> 2 beta-D-Glucose  (cytosol)
   Genes: NODE_1_291692_290310 or NODE_1_130414_129023 or NODE_1_125438_124032 or NODE_3_365041_363662

2. cellobiose glucohydrolase, EC 3.2.1.21
   H2O + CELB -> 2 D-Glucose  (cytosol)
   Genes: NODE_1_291692_290310 or NODE_1_130414_129023 or NODE_1_125438_124032 or NODE_3_365041_363662

3. beta-glucosidase (methyl-alpha-D-glucoside), EC 3.2.1.21
   H2O + alpha-Methyl-D-glucoside <-> D-Glucose + Methanol  (cytosol)
   Genes: NODE_1_291692_290310 or NODE_1_130414_129023 or NODE_1_125438_124032 or NODE_3_365041_363662

4. beta-glucosidase, EC 3.2.1.21
   H2O + beta-Methylglucoside <-> D-Glucose + Methanol  (cytosol)
   Genes: NODE_1_291692_290310 or NODE_1_130414_129023 or NODE_1_125438_124032 or NODE_3_365041_363662

5. beta-D-Glucosyl-2-coumarinate glucohydrolase, EC 3.2.1.21
   H2O + beta-D-Glucosyl-2-coumarinate -> D-Glucose + 2-Coumarinate  (cytosol)
   Genes: NODE_1_291692_290310 or NODE_1_130414_129023 or NODE_1_125438_124032 or NODE_3_365041_363662

6. D-Glucoside glucohydrolase, EC 3.2.1.21
   H2O + D-Glucoside -> D-Glucose + ROH  (cytosol)
   Genes: NODE_1_291692_290310 or NODE_1_130414_129023 or NODE_1_125438_124032 or NODE_3_365041_363662

7. Cyanoglycoside glucohydrolase, EC 3.2.1.21
   H2O + Cyanoglycoside -> D-Glucose + Cyanohydrin  (cytosol)
   Genes: NODE_1_291692_290310 or NODE_1_130414_129023 or NODE_1_125438_124032 or NODE_3_365041_363662

8. cellobiose glucohydrolase, EC 3.2.1.21
   H2O + beta-Cellobiose -> 2 beta-D-Glucose  (cytosol)
   Genes: NODE_1_291692_290310 or NODE_1_130414_129023 or NODE_1_125438_124032 or NODE_3_365041_363662

9. cellobiose glucohydrolase, EC 3.2.1.21
   H2O + alpha-Cellobiose -> 2 ALPHA-D-GLUCOSE  (cytosol)
   Genes: NODE_1_291692_290310 or NODE_1_130414_129023 or NODE_1_125438_124032 or NODE_3_365041_363662

10. Cyanoglycoside glucohydrolase, EC 3.2.1.21
   H2O + Cyanoglycoside -> beta-D-Glucose + Cyanohydrin  (cytosol)
   Genes: NODE_1_291692_290310 or NODE_1_130414_129023 or NODE_1_125438_124032 or NODE_3_365041_363662

11. Cyanoglycoside glucohydrolase, EC 3.2.1.21
   H2O + Cyanoglycoside -> Cyanohydrin + ALPHA-D-GLUCOSE  (cytosol)
   Genes: NODE_1_291692_290310 or NODE_1_130414_129023 or NODE_1_125438_124032 or NODE_3_365041_363662

12. beta-D-Glucosyl-2-coumarinate glucohydrolase, EC 3.2.1.21
   H2O + beta-D-Glucosyl-2-coumarinate -> beta-D-Glucose + 2-Coumarinate  (cytosol)
   Genes: NODE_1_291692_290310 or NODE_1_130414_129023 or NODE_1_125438_124032 or NODE_3_365041_363662

13. beta-D-Glucosyl-2-coumarinate glucohydrolase, EC 3.2.1.21
   H2O + beta-D-Glucosyl-2-coumarinate -> 2-Coumarinate + ALPHA-D-GLUCOSE  (cytosol)
   Genes: NODE_1_291692_290310 or NODE_1_130414_129023 or NODE_1_125438_124032 or NODE_3_365041_363662

14. 1,4-beta-D-Glucan glucohydrolase, EC 3.2.1.21
   H2O + Cellulose -> beta-D-Glucose  (cytosol)
   Genes: NODE_1_291692_290310 or NODE_1_130414_129023 or NODE_1_125438_124032 or NODE_3_365041_363662

15. Extracellular cellulose degradation, EC 3.2.1.21
   499 H2O + Cellulose-e0 -> 500 D-Glucose  (extracellular space)
   Genes: NODE_1_291692_290310 or NODE_1_130414_129023 or NODE_1_125438_124032 or NODE_3_365041_363662

Genes: NODE_1_291692_290310, NODE_1_130414_129023, NODE_1_125438_124032, NODE_3_365041_363662